One subsystem of 598 (SBRG/Pseudomonas_putida_GEMs), a genome-scale metabolic model of an organism or community that the file does not name: 4 reactions and 5 genes.
The model file names no subsystems; reactions are grouped by the subsystem or pathway that their identifiers have in BiGG, VMH, KEGG or MetaCyc, so a group may be only a fragment of its pathway.

reaction | equation | compartment | EC | gene rule | PMID
L Tryptophan decarboxy lyase | H+ + L-Tryptophan → CO2 + Tryptamine cytosol | cytosol | 4.1.1.28 | PP_2552 | -
Tryptamineoxygen oxidoreductase deaminating flavin containing | H2O + O2 + Tryptamine cytosol → Hydrogen peroxide + Indole 3 acetaldehyde + Ammonium | cytosol | 1.4.3.4 | PP_4983 | -
aldehyde dehydrogenase indole 3 acetaldehyde NAD | H2O + Indole 3 acetaldehyde + NAD+ → 2 H+ + Indole 3 acetate + NADH | cytosol | 1.2.1.3 | PP_0545 or PP_2694 | -
RE1711 | 5-hydroxytryptophol + NAD+ → 5-Hydroxyindoleacetaldehyde + H+ + NADH | cytosol | 1.1.1.1 | 31800_02936 | -

Subsystem: Tryptophan metabolism